Phenylalanine metabolism in Streptococcus pyogenes MGAS1882
Subsystem of 1010840.4 (emmamglass/PATHGENN), a genome-scale metabolic model of Streptococcus pyogenes MGAS1882. It holds 11 reactions and 13 genes.
The model file names no subsystems; reactions are grouped by the subsystem or pathway that their identifiers have in BiGG, VMH, KEGG or MetaCyc, so a group may be only a fragment of its pathway.
Gene identifiers with a prefix, such as rop:ROP_pROB01, appear to be sequence matches in KEGG and can belong to other species.

1. 3-phenylpropanoate,NADH:oxygen oxidoreductase (2,3-hydroxylating) (rxn04597_c), EC 1.14.12.19
   Phenylpropanoate + NADH + O2 + H+ => cis-3-(3-carboxyethyl)-3,5-cyclohexadiene-1,2-diol + NAD  (cytosol)
   Genes: rop:ROP_pROB01-04380 or ffa:FFWV33_14990

2. 2-phenylacetamide amidohydrolase (rxn32389_c), EC 3.5.1.4
   2-Phenylacetamide + H2O + H+ <=> NH3 + PACT  (cytosol)
   Genes: stg:MGAS15252_0730 or vei:Veis_0353 or lagg:B0E33_10030

3. Phenylacetate-Coa Ligase (rxn30045_c), EC 6.2.1.30
   CoA + PACT + ATP => AMP + Phenylacetyl-CoA + PPi + 2 H+  (cytosol)
   Genes: dwd:DSCW_47150 or dba:Dbac_1405 or dalk:DSCA_28400

4. R09840 (rxn16681_c), EC 3.1.2.-
   H2O + Phenylacetyl-CoA => 2-phenylacetate + CoA + H+  (cytosol)
   Genes: aarg:Aargi30884_27200

5. Caffeoyl-CoA O-methyltransferase (rxn33688_c), EC 2.1.1.104
   Caffeoyl-CoA + S-Adenosyl-L-methionine <=> Feruloyl-CoA + S-Adenosyl-homocysteine + H+  (cytosol)
   Genes: bsto:C0V70_03435

6. Acetaldehyde Dehydrogenase (Acetylating) (rxn32711_c), EC 1.2.1.10
   NAD + CoA + Acetaldehyde <=> NADH + Acetyl-CoA + H+  (cytosol)
   Genes: stg:MGAS15252_0060

7. Phenylalanine Transaminase (rxn38254_c), EC 2.6.1.1, 2.6.1.5, 2.6.1.57
   L-Glutamate + Phenylpyruvate <=> 2-Oxoglutarate + L-Phenylalanine  (cytosol)
   Genes: mdv:C5Q96_00430

8. L-Phenylalanine Ammonia-Lyase (Trans-Cinnamate-Forming) (rxn00495_c), EC 4.3.1.24, 4.3.1.25, 4.3.1.5
   L-Phenylalanine => (E)-Cinnamate + NH3  (cytosol)

9. trans-Cinnamate,NADH:oxygen oxidoreductase (2,3-hydroxylating) (rxn04598_c), EC 1.14.12.19
   (E)-Cinnamate + NADH + O2 + H+ => cis-3-(3-Carboxyethenyl)-3,5-cyclohexadiene-1,2-diol + NAD  (cytosol)
   Genes: rop:ROP_pROB01-04380 or ffa:FFWV33_14990

10. rxn01039 (rxn01039_c)
   NADH + Acetate + 2 H+ + Benzoate <=> 2 H2O + NAD + (E)-Cinnamate  (cytosol)

11. 2,3-Dehydroadipyl-Coa Hydratase (rxn37816_c), EC 4.2.1.17
   (3S)-3-Hydroxyadipyl-CoA <=> 5-Carboxy-2-pentenoyl-CoA + H2O  (cytosol)
   Genes: dex:HWD60_13890